Organism: Escherichia coli
Category: Metabolic

Summary
Phospholipids are membrane components in E. coli. The major phospholipids of E. coli are phosphatidylethanolamine, phosphatidylglycerol and cardiolipin. All phospholipids contain sn-glycerol-3-phosphate esterified with fatty acids at the sn-1 and sn-2 positions. The reaction starts from a glycerone phosphate (dihydroxyacetone phosphate) produced in glycolysis. The glycerone phosphate is transformed to a sn-glycerol 3-phosphate (glycerol 3 phosphate) by NADPH driven glycerol-3-phosphate dehydrogenase. Sn-glycerol 3-phosphate is transformed to a 1-acyl-sn-glycerol 3-phosphate(1-oleyl-2-lyso-phosphatidate , 1-palmitoylglycerol 3-phosphate , 1-stearoyl-sn-glycerol 3-phosphate). This can be achieve by a sn-glycerol-3-phosphate 1-0-acyltransferase that interacts either with a long-chain acyl-CoA or with an acyl-[acp]. The 1-acyl-sn-glycerol 3-phosphate is transformed into a 1,2-diacyl-sn-glycerol 3-phosphate through a 1-acylglycerol-3-phosphate O-acyltransferase. This compound is then converted into a CPD-diacylglycerol through a CTP (phosphatidate cytididyltransferase. CPD-diacylglycerol can be transformed either to a L-1-phosphatidylserine or a L-1-phosphatidylglycerol-phosphate through a phosphatidylserine synthase or a phosphatidylglycerophosphate synthase respectively. The L-1-phosphatidylserine transforms into L-1-phosphatidylethanolamine through a phosphatidylserine decarboxylase, o the other hand L-1-phosphatidylglycerol-phosphate gets transformed into a L-1-phosphatidyl-glycerol through a phosphatidylglycerophosphatase. These 2 products combines produce a cardiolipin and a ethanolamine. The L-1 phosphatidyl-glycerol can also interact with cardiolipin synthase resulting in a glycerol and a cardiolipin.

Reactions among these elements
1. Dihydroxyacetone phosphate + Hydrogen Ion + NADPH => NADP + Glycerol 3-phosphate; enzyme: glycerol-3-phosphate dehydrogenase (aerobic) (gpsA)
2. CDP-DG(14:1(11Z)/20:0) + Glycerol 3-phosphate => PGP(14:1(11Z)/20:0) + Hydrogen Ion + Cytidine monophosphate; enzyme: CDP-diacylglycerol--glycerol-3-phosphate 3-phosphatidyltransferase

Proteins
Glycerol-3-phosphate dehydrogenase [NAD(P)+] (gpsA, P0A6S7); Glycerol-3-phosphate acyltransferase (plsB, P0A7A7); 1-acyl-sn-glycerol-3-phosphate acyltransferase (plsC, P26647); Phosphatidate cytidylyltransferase (cdsA, P0ABG1); CDP-diacylglycerol--serine O-phosphatidyltransferase (pssA, P23830); Phosphatidylserine decarboxylase proenzyme (psd, P0A8K1); CDP-diacylglycerol--glycerol-3-phosphate 3-phosphatidyltransferase (pgsA, P0ABF8); Phosphatidylglycerophosphatase B (pgpB, P0A924); Phosphatidylglycerophosphatase A (pgpA, P18200); Cardiolipin synthase C (clsC, P75919)

Metabolites
Carbon dioxide; CDP-DG(14:1(11Z)/20:0); Coenzyme A; Cytidine monophosphate; Cytidine triphosphate; DG(14:1(11Z)/20:0/0:0); Dihydroxyacetone phosphate; Ethanolamine; Glycerol 3-phosphate; Hydrogen Ion; L-Serine; LysoPA(14:1(11Z)/0:0); NADP; NADPH; PE(14:1(11Z)/20:0); PG(14:1(11Z)/20:0); PGP(14:1(11Z)/20:0); Phosphate; PS(14:1(11Z)/20:0); Pyrophosphate; Water

References
PMID 26443744

Pathway: Phospholipid Biosynthesis CL(14:1(11Z)/20:0/14:1(9Z)/20:0) (PW759574)